ecModel_batch (SysBioChalmers/EnzymeConstrained_humanModels): Arachidonic acid metabolism (part 3 of 3)
Organism: Homo sapiens
550 reactions and 56 genes.

- lipoxin B4 [endoplasmic reticulum] + 0.00020745 prot_P07099 [extracellular] → 5,6-epoxytetraene [endoplasmic reticulum] + H2O [endoplasmic reticulum]. (reversible) (No1), encoded by EPHX1.
- 5,6-epoxytetraene [endoplasmic reticulum] + H2O [endoplasmic reticulum] + 0.00020745 prot_P07099 [extracellular] → lipoxin A4 [endoplasmic reticulum]. (No1), encoded by EPHX1.
- lipoxin A4 [endoplasmic reticulum] + 0.00020745 prot_P07099 [extracellular] → 5,6-epoxytetraene [endoplasmic reticulum] + H2O [endoplasmic reticulum]. (reversible) (No1), encoded by EPHX1.
- arachidonate + H+ + NADPH + O2 → pmet_HMR_0995 in the cytosol. (arm), encoded by PTGS2 or PTGS1.
- 5.2659e-08 prot_P35354 [extracellular] + pmet_HMR_0995 [cytosol] → 15(R)-HETE [cytosol] + H2O [cytosol] + NADP+ [cytosol]. (No1), encoded by PTGS2.
- 15(R)-HETE [cytosol] + O2 [cytosol] + 0.034722 prot_P09917 [extracellular] → (5S,6S)-epoxy-(15R)-hydroxy-ETE [cytosol] + H2O [cytosol]. (No1), encoded by ALOX5.
- (5S,6S)-epoxy-(15R)-hydroxy-ETE [cytosol] + H2O [cytosol] + 0.00020745 prot_P07099 [extracellular] → 15-epi-lipoxin A4 [cytosol]. (No1), encoded by EPHX1.
- 15-epi-lipoxin A4 [cytosol] + 0.00020745 prot_P07099 [extracellular] → (5S,6S)-epoxy-(15R)-hydroxy-ETE [cytosol] + H2O [cytosol]. (reversible) (No1), encoded by EPHX1.
- (5S,6S)-epoxy-(15R)-hydroxy-ETE [cytosol] + H2O [cytosol] + 0.00020745 prot_P07099 [extracellular] → 15-epi-lipoxin B4 [cytosol]. (No1), encoded by EPHX1.
- 15-epi-lipoxin B4 [cytosol] + 0.00020745 prot_P07099 [extracellular] → (5S,6S)-epoxy-(15R)-hydroxy-ETE [cytosol] + H2O [cytosol]. (reversible) (No1), encoded by EPHX1.
- 5.2659e-08 prot_P23219 [extracellular] + pmet_HMR_0995 [cytosol] → 15(R)-HETE [cytosol] + H2O [cytosol] + NADP+ [cytosol]. (No2), encoded by PTGS1.
- arachidonate + H+ + NADPH + O2 → pmet_HMR_0997 in the endoplasmic reticulum. (arm), encoded by PTGS2 or PTGS1.
- 5.2659e-08 prot_P35354 [extracellular] + pmet_HMR_0997 [endoplasmic reticulum] → 15(R)-HETE [endoplasmic reticulum] + H2O [endoplasmic reticulum] + NADP+ [endoplasmic reticulum]. (No1), encoded by PTGS2.
- 15(R)-HETE [endoplasmic reticulum] + O2 [endoplasmic reticulum] + 0.034722 prot_P09917 [extracellular] → (5S,6S)-epoxy-(15R)-hydroxy-ETE [endoplasmic reticulum] + H2O [endoplasmic reticulum]. (No1), encoded by ALOX5.
- (5S,6S)-epoxy-(15R)-hydroxy-ETE [endoplasmic reticulum] + H2O [endoplasmic reticulum] + 0.00020745 prot_P07099 [extracellular] → 15-epi-lipoxin A4 [endoplasmic reticulum]. (No1), encoded by EPHX1.
- 15-epi-lipoxin A4 [endoplasmic reticulum] + 0.00020745 prot_P07099 [extracellular] → (5S,6S)-epoxy-(15R)-hydroxy-ETE [endoplasmic reticulum] + H2O [endoplasmic reticulum]. (reversible) (No1), encoded by EPHX1.
- (5S,6S)-epoxy-(15R)-hydroxy-ETE [endoplasmic reticulum] + H2O [endoplasmic reticulum] + 0.00020745 prot_P07099 [extracellular] → 15-epi-lipoxin B4 [endoplasmic reticulum]. (No1), encoded by EPHX1.
- 15-epi-lipoxin B4 [endoplasmic reticulum] + 0.00020745 prot_P07099 [extracellular] → (5S,6S)-epoxy-(15R)-hydroxy-ETE [endoplasmic reticulum] + H2O [endoplasmic reticulum]. (reversible) (No1), encoded by EPHX1.
- 5.2659e-08 prot_P23219 [extracellular] + pmet_HMR_0997 [endoplasmic reticulum] → 15(R)-HETE [endoplasmic reticulum] + H2O [endoplasmic reticulum] + NADP+ [endoplasmic reticulum]. (No2), encoded by PTGS1.
- 14,15-DiHETE [cytosol] + 2 H+ [cytosol] + O2 [cytosol] + 0.034722 prot_P09917 [extracellular] → H2O [cytosol] + lipoxin B4 [cytosol]. (No1), encoded by ALOX5.
- lipoxin B4 [cytosol] + 0.00020745 prot_P07099 [extracellular] → 5,6-epoxytetraene [cytosol] + H2O [cytosol]. (reversible) (No1), encoded by EPHX1.
- 5,6-epoxytetraene [cytosol] + H2O [cytosol] + 0.00020745 prot_P07099 [extracellular] → lipoxin B4 [cytosol]. (No1), encoded by EPHX1.
- 5,6-epoxytetraene [cytosol] + H2O [cytosol] + 0.00020745 prot_P07099 [extracellular] → lipoxin A4 [cytosol]. (No1), encoded by EPHX1.
- lipoxin A4 [cytosol] + 0.00020745 prot_P07099 [extracellular] → 5,6-epoxytetraene [cytosol] + H2O [cytosol]. (reversible) (No1), encoded by EPHX1.
- arachidonyl-CoA + H2O → pmet_HMR_3015 in the peroxisome. (arm), encoded by ACOT7 or ACOT2 or PPT1 or ACOT1 or PPT2 or EGFL8.
- 8.4175e-07 prot_O00154 [extracellular] + pmet_HMR_3015 [peroxisome] → arachidonate [peroxisome] + CoA [peroxisome] + H+ [peroxisome]. (No1), encoded by ACOT7.
- arachidonate [peroxisome] + O2 [peroxisome] + 6.0386e-06 prot_P16050 [extracellular] → 15(S)-HPETE [peroxisome]. (No1), encoded by ALOX15.
- 15(S)-HPETE [peroxisome] + O2 [peroxisome] + 0.034722 prot_P09917 [extracellular] → 5,6-epoxytetraene [peroxisome] + H2O2 [peroxisome]. (No1), encoded by ALOX5.
- 5,6-epoxytetraene [peroxisome] + H2O [peroxisome] + 0.00020745 prot_P07099 [extracellular] → lipoxin B4 [peroxisome]. (No1), encoded by EPHX1.
- lipoxin B4 [peroxisome] + 0.00020745 prot_P07099 [extracellular] → 5,6-epoxytetraene [peroxisome] + H2O [peroxisome]. (reversible) (No1), encoded by EPHX1.
- 5,6-epoxytetraene [peroxisome] + H2O [peroxisome] + 0.00020745 prot_P07099 [extracellular] → lipoxin A4 [peroxisome]. (No1), encoded by EPHX1.
- lipoxin A4 [peroxisome] + 0.00020745 prot_P07099 [extracellular] → 5,6-epoxytetraene [peroxisome] + H2O [peroxisome]. (reversible) (No1), encoded by EPHX1.
- arachidonate + H+ + NADPH + O2 → pmet_HMR_0996 in the peroxisome. (arm), encoded by PTGS2 or PTGS1.
- 5.2659e-08 prot_P35354 [extracellular] + pmet_HMR_0996 [peroxisome] → 15(R)-HETE [peroxisome] + H2O [peroxisome] + NADP+ [peroxisome]. (No1), encoded by PTGS2.
- 15(R)-HETE [peroxisome] + O2 [peroxisome] + 0.034722 prot_P09917 [extracellular] → (5S,6S)-epoxy-(15R)-hydroxy-ETE [peroxisome] + H2O [peroxisome]. (No1), encoded by ALOX5.
- (5S,6S)-epoxy-(15R)-hydroxy-ETE [peroxisome] + H2O [peroxisome] + 0.00020745 prot_P07099 [extracellular] → 15-epi-lipoxin A4 [peroxisome]. (No1), encoded by EPHX1.
- 15-epi-lipoxin A4 [peroxisome] + 0.00020745 prot_P07099 [extracellular] → (5S,6S)-epoxy-(15R)-hydroxy-ETE [peroxisome] + H2O [peroxisome]. (reversible) (No1), encoded by EPHX1.
- (5S,6S)-epoxy-(15R)-hydroxy-ETE [peroxisome] + H2O [peroxisome] + 0.00020745 prot_P07099 [extracellular] → 15-epi-lipoxin B4 [peroxisome]. (No1), encoded by EPHX1.
- 15-epi-lipoxin B4 [peroxisome] + 0.00020745 prot_P07099 [extracellular] → (5S,6S)-epoxy-(15R)-hydroxy-ETE [peroxisome] + H2O [peroxisome]. (reversible) (No1), encoded by EPHX1.
- 5.2659e-08 prot_P23219 [extracellular] + pmet_HMR_0996 [peroxisome] → 15(R)-HETE [peroxisome] + H2O [peroxisome] + NADP+ [peroxisome]. (No2), encoded by PTGS1.
- 8.4175e-07 prot_P49753 [extracellular] + pmet_HMR_3015 [peroxisome] → arachidonate [peroxisome] + CoA [peroxisome] + H+ [peroxisome]. (No2), encoded by ACOT2.
- 2.442e-05 prot_P50897 [extracellular] + pmet_HMR_3015 [peroxisome] → arachidonate [peroxisome] + CoA [peroxisome] + H+ [peroxisome]. (No3), encoded by PPT1.
- 8.4175e-07 prot_Q86TX2 [extracellular] + pmet_HMR_3015 [peroxisome] → arachidonate [peroxisome] + CoA [peroxisome] + H+ [peroxisome]. (No4), encoded by ACOT1.
- 1.5964e-07 prot_Q9UMR5 [extracellular] + pmet_HMR_3015 [peroxisome] → arachidonate [peroxisome] + CoA [peroxisome] + H+ [peroxisome]. (No5), encoded by PPT2.
- 5-oxo-12-HETE → 5-oxo-6-trans-LTB4 in the cytosol. HMR 0979, no gene assigned.
- 5-oxo-6-trans-LTB4 → 5-oxo-12-HETE in the cytosol. (reversible), no gene assigned.
- 5-oxo-12-HETE + H+ + NADPH → pmet_HMR_0980_REV in the cytosol. (reversible) (arm), encoded by DHRS4 or CBR1.
- 1.5518e-06 prot_Q9BTZ2 [extracellular] + pmet_HMR_0980_REV [cytosol] → 5,12-DiHETE [cytosol] + NADP+ [cytosol]. (reversible) (No1), encoded by DHRS4.
- 5,12-DiHETE + NADP+ → pmet_HMR_0980 in the cytosol. (arm), encoded by DHRS4 or CBR1.
- 1.1431e-06 prot_Q9BTZ2 [extracellular] + pmet_HMR_0980 [cytosol] → 5-oxo-12-HETE [cytosol] + H+ [cytosol] + NADPH [cytosol]. (No1), encoded by DHRS4.
- 5-oxo-12-HETE [cytosol] + H+ [cytosol] + NADPH [cytosol] + 1.5518e-06 prot_P16152 [extracellular] → leukotriene B4 [cytosol] + NADP+ [cytosol]. Carbonyl Reductase (NADPH) (reversible) (No1), encoded by CBR1.
- leukotriene B4 [cytosol] + NADP+ [cytosol] + 1.1431e-06 prot_P16152 [extracellular] → 5-oxo-12-HETE [cytosol] + H+ [cytosol] + NADPH [cytosol]. Carbonyl Reductase (NADPH) (No1), encoded by CBR1.
- 1.1431e-06 prot_P16152 [extracellular] + pmet_HMR_0980 [cytosol] → 5-oxo-12-HETE [cytosol] + H+ [cytosol] + NADPH [cytosol]. (No2), encoded by CBR1.
- 1.5518e-06 prot_P16152 [extracellular] + pmet_HMR_0980_REV [cytosol] → 5,12-DiHETE [cytosol] + NADP+ [cytosol]. (reversible) (No2), encoded by CBR1.
- 15(S)-HPETE → pmet_HMR_0991 in the cytosol. (arm), encoded by CYP2D6 or CYP3A5 or CYP1B1 or CYP2S1 or CYP4F12 or CYP2B6.
- 2.2694e-06 prot_P10635 [extracellular] + pmet_HMR_0991 [cytosol] → 15H-11,12-EETA [cytosol]. (No1), encoded by CYP2D6.
- 15H-11,12-EETA → pmet_HMR_0991_REV in the cytosol. (reversible) (arm), encoded by CYP2D6 or CYP3A5 or CYP1B1 or CYP2S1 or CYP4F12 or CYP2B6.
- 2.2694e-06 prot_P10635 [extracellular] + pmet_HMR_0991_REV [cytosol] → 15(S)-HPETE [cytosol]. (reversible) (No1), encoded by CYP2D6.
- 15(S)-HPETE [cytosol] + O2 [cytosol] + 0.034722 prot_P09917 [extracellular] → 5,6-epoxytetraene [cytosol] + H2O2 [cytosol]. (No1), encoded by ALOX5.
- 15(S)-HPETE → pmet_HMR_0993_REV in the cytosol. (reversible) (arm), encoded by CYP2D6 or CYP3A5 or CYP1B1 or CYP2S1 or CYP4F12 or CYP2B6.
- 2.2694e-06 prot_P10635 [extracellular] + pmet_HMR_0993_REV [cytosol] → 11h-14,15-EETA [cytosol]. (reversible) (No1), encoded by CYP2D6.
- 11h-14,15-EETA → pmet_HMR_0993 in the cytosol. (arm), encoded by CYP2D6 or CYP3A5 or CYP1B1 or CYP2S1 or CYP4F12 or CYP2B6.
- 2.2694e-06 prot_P10635 [extracellular] + pmet_HMR_0993 [cytosol] → 15(S)-HPETE [cytosol]. (No1), encoded by CYP2D6.
- 2.2694e-06 prot_P20815 [extracellular] + pmet_HMR_0993 [cytosol] → 15(S)-HPETE [cytosol]. (No2), encoded by CYP3A5.
- 2.2694e-06 prot_Q16678 [extracellular] + pmet_HMR_0993 [cytosol] → 15(S)-HPETE [cytosol]. (No3), encoded by CYP1B1.
- 2.2694e-06 prot_Q96SQ9 [extracellular] + pmet_HMR_0993 [cytosol] → 15(S)-HPETE [cytosol]. (No4), encoded by CYP2S1.
- 2.2694e-06 prot_Q9HCS2 [extracellular] + pmet_HMR_0993 [cytosol] → 15(S)-HPETE [cytosol]. (No5), encoded by CYP4F12.
- 6.5669e-06 prot_P20813 [extracellular] + pmet_HMR_0993 [cytosol] → 15(S)-HPETE [cytosol]. (No6), encoded by CYP2B6.
- 11h-14,15-EETA + H2O → pmet_HMR_0994_REV in the cytosol. (reversible) (arm), encoded by CYP2D6 or CYP3A5 or CYP1B1 or CYP2S1 or CYP4F12 or CYP2B6.
- 2.2694e-06 prot_P10635 [extracellular] + pmet_HMR_0994_REV [cytosol] → 11,14,15-THETA [cytosol]. (reversible) (No1), encoded by CYP2D6.
- 11,14,15-THETA → pmet_HMR_0994 in the cytosol. (arm), encoded by CYP2D6 or CYP3A5 or CYP1B1 or CYP2S1 or CYP4F12 or CYP2B6.
- 2.2694e-06 prot_P10635 [extracellular] + pmet_HMR_0994 [cytosol] → 11h-14,15-EETA [cytosol] + H2O [cytosol]. (No1), encoded by CYP2D6.
- 2.2694e-06 prot_P20815 [extracellular] + pmet_HMR_0994 [cytosol] → 11h-14,15-EETA [cytosol] + H2O [cytosol]. (No2), encoded by CYP3A5.
- 2.2694e-06 prot_Q16678 [extracellular] + pmet_HMR_0994 [cytosol] → 11h-14,15-EETA [cytosol] + H2O [cytosol]. (No3), encoded by CYP1B1.
- 2.2694e-06 prot_Q96SQ9 [extracellular] + pmet_HMR_0994 [cytosol] → 11h-14,15-EETA [cytosol] + H2O [cytosol]. (No4), encoded by CYP2S1.
- 2.2694e-06 prot_Q9HCS2 [extracellular] + pmet_HMR_0994 [cytosol] → 11h-14,15-EETA [cytosol] + H2O [cytosol]. (No5), encoded by CYP4F12.
- 6.5669e-06 prot_P20813 [extracellular] + pmet_HMR_0994 [cytosol] → 11h-14,15-EETA [cytosol] + H2O [cytosol]. (No6), encoded by CYP2B6.
- 2.2694e-06 prot_P20815 [extracellular] + pmet_HMR_0994_REV [cytosol] → 11,14,15-THETA [cytosol]. (reversible) (No2), encoded by CYP3A5.
- 2.2694e-06 prot_Q16678 [extracellular] + pmet_HMR_0994_REV [cytosol] → 11,14,15-THETA [cytosol]. (reversible) (No3), encoded by CYP1B1.
- 2.2694e-06 prot_Q96SQ9 [extracellular] + pmet_HMR_0994_REV [cytosol] → 11,14,15-THETA [cytosol]. (reversible) (No4), encoded by CYP2S1.
- 2.2694e-06 prot_Q9HCS2 [extracellular] + pmet_HMR_0994_REV [cytosol] → 11,14,15-THETA [cytosol]. (reversible) (No5), encoded by CYP4F12.
- 6.5669e-06 prot_P20813 [extracellular] + pmet_HMR_0994_REV [cytosol] → 11,14,15-THETA [cytosol]. (reversible) (No6), encoded by CYP2B6.
- 2.2694e-06 prot_P20815 [extracellular] + pmet_HMR_0993_REV [cytosol] → 11h-14,15-EETA [cytosol]. (reversible) (No2), encoded by CYP3A5.
- 2.2694e-06 prot_Q16678 [extracellular] + pmet_HMR_0993_REV [cytosol] → 11h-14,15-EETA [cytosol]. (reversible) (No3), encoded by CYP1B1.
- 2.2694e-06 prot_Q96SQ9 [extracellular] + pmet_HMR_0993_REV [cytosol] → 11h-14,15-EETA [cytosol]. (reversible) (No4), encoded by CYP2S1.
- 2.2694e-06 prot_Q9HCS2 [extracellular] + pmet_HMR_0993_REV [cytosol] → 11h-14,15-EETA [cytosol]. (reversible) (No5), encoded by CYP4F12.
- 6.5669e-06 prot_P20813 [extracellular] + pmet_HMR_0993_REV [cytosol] → 11h-14,15-EETA [cytosol]. (reversible) (No6), encoded by CYP2B6.
- 2.2694e-06 prot_P20815 [extracellular] + pmet_HMR_0991_REV [cytosol] → 15(S)-HPETE [cytosol]. (reversible) (No2), encoded by CYP3A5.
- 2.2694e-06 prot_Q16678 [extracellular] + pmet_HMR_0991_REV [cytosol] → 15(S)-HPETE [cytosol]. (reversible) (No3), encoded by CYP1B1.
- 2.2694e-06 prot_Q96SQ9 [extracellular] + pmet_HMR_0991_REV [cytosol] → 15(S)-HPETE [cytosol]. (reversible) (No4), encoded by CYP2S1.
- 2.2694e-06 prot_Q9HCS2 [extracellular] + pmet_HMR_0991_REV [cytosol] → 15(S)-HPETE [cytosol]. (reversible) (No5), encoded by CYP4F12.
- 6.5669e-06 prot_P20813 [extracellular] + pmet_HMR_0991_REV [cytosol] → 15(S)-HPETE [cytosol]. (reversible) (No6), encoded by CYP2B6.
- 15H-11,12-EETA + H2O → pmet_HMR_0992_REV in the cytosol. (reversible) (arm), encoded by CYP2D6 or CYP3A5 or CYP1B1 or CYP2S1 or CYP4F12 or CYP2B6.
- 2.2694e-06 prot_P10635 [extracellular] + pmet_HMR_0992_REV [cytosol] → 11,12,15-THETA [cytosol]. (reversible) (No1), encoded by CYP2D6.
- 11,12,15-THETA → pmet_HMR_0992 in the cytosol. (arm), encoded by CYP2D6 or CYP3A5 or CYP1B1 or CYP2S1 or CYP4F12 or CYP2B6.
- 2.2694e-06 prot_P10635 [extracellular] + pmet_HMR_0992 [cytosol] → 15H-11,12-EETA [cytosol] + H2O [cytosol]. (No1), encoded by CYP2D6.
- 2.2694e-06 prot_P20815 [extracellular] + pmet_HMR_0992 [cytosol] → 15H-11,12-EETA [cytosol] + H2O [cytosol]. (No2), encoded by CYP3A5.
- 2.2694e-06 prot_Q16678 [extracellular] + pmet_HMR_0992 [cytosol] → 15H-11,12-EETA [cytosol] + H2O [cytosol]. (No3), encoded by CYP1B1.
- 2.2694e-06 prot_Q96SQ9 [extracellular] + pmet_HMR_0992 [cytosol] → 15H-11,12-EETA [cytosol] + H2O [cytosol]. (No4), encoded by CYP2S1.
- 2.2694e-06 prot_Q9HCS2 [extracellular] + pmet_HMR_0992 [cytosol] → 15H-11,12-EETA [cytosol] + H2O [cytosol]. (No5), encoded by CYP4F12.
- 6.5669e-06 prot_P20813 [extracellular] + pmet_HMR_0992 [cytosol] → 15H-11,12-EETA [cytosol] + H2O [cytosol]. (No6), encoded by CYP2B6.
- 2.2694e-06 prot_P20815 [extracellular] + pmet_HMR_0992_REV [cytosol] → 11,12,15-THETA [cytosol]. (reversible) (No2), encoded by CYP3A5.
- 2.2694e-06 prot_Q16678 [extracellular] + pmet_HMR_0992_REV [cytosol] → 11,12,15-THETA [cytosol]. (reversible) (No3), encoded by CYP1B1.
- 2.2694e-06 prot_Q96SQ9 [extracellular] + pmet_HMR_0992_REV [cytosol] → 11,12,15-THETA [cytosol]. (reversible) (No4), encoded by CYP2S1.
- 2.2694e-06 prot_Q9HCS2 [extracellular] + pmet_HMR_0992_REV [cytosol] → 11,12,15-THETA [cytosol]. (reversible) (No5), encoded by CYP4F12.
- 6.5669e-06 prot_P20813 [extracellular] + pmet_HMR_0992_REV [cytosol] → 11,12,15-THETA [cytosol]. (reversible) (No6), encoded by CYP2B6.
- 2.2694e-06 prot_P20815 [extracellular] + pmet_HMR_0991 [cytosol] → 15H-11,12-EETA [cytosol]. (No2), encoded by CYP3A5.
- 2.2694e-06 prot_Q16678 [extracellular] + pmet_HMR_0991 [cytosol] → 15H-11,12-EETA [cytosol]. (No3), encoded by CYP1B1.
- 2.2694e-06 prot_Q96SQ9 [extracellular] + pmet_HMR_0991 [cytosol] → 15H-11,12-EETA [cytosol]. (No4), encoded by CYP2S1.
- 2.2694e-06 prot_Q9HCS2 [extracellular] + pmet_HMR_0991 [cytosol] → 15H-11,12-EETA [cytosol]. (No5), encoded by CYP4F12.
- 6.5669e-06 prot_P20813 [extracellular] + pmet_HMR_0991 [cytosol] → 15H-11,12-EETA [cytosol]. (No6), encoded by CYP2B6.
- 12(S)-HPETE [cytosol] + 2 GSH [cytosol] + 6.0386e-06 prot_P18054 [extracellular] → 12(S)-HETE [cytosol] + GSSG [cytosol] + H2O [cytosol]. (No1), encoded by ALOX12.
- 12(S)-HETE + H+ + NADH → pmet_HMR_1074 in the cytosol. (arm), encoded by PTGR1 or HSD17B12.
- pmet_HMR_1074 [cytosol] + 3.7037e-06 prot_Q14914 [extracellular] → 12-hetre [cytosol] + NAD+ [cytosol]. (No1), encoded by PTGR1.
- 12-hetre + NAD+ → pmet_HMR_1074_REV in the cytosol. (reversible) (arm), encoded by PTGR1 or HSD17B12.
- 0.00057249 prot_Q14914 [extracellular] + pmet_HMR_1074_REV [cytosol] → 12(S)-HETE [cytosol] + H+ [cytosol] + NADH [cytosol]. (reversible) (No1), encoded by PTGR1.
- 12(S)-HETE [cytosol] + 2 H+ [cytosol] + O2 [cytosol] + 0.034722 prot_P09917 [extracellular] → H2O [cytosol] + leukotriene B4 [cytosol]. (No1), encoded by ALOX5.
- 4.7893e-05 prot_Q53GQ0 [extracellular] + pmet_HMR_1074_REV [cytosol] → 12(S)-HETE [cytosol] + H+ [cytosol] + NADH [cytosol]. (reversible) (No2), encoded by HSD17B12.
- 4.7893e-05 prot_Q53GQ0 [extracellular] + pmet_HMR_1074 [cytosol] → 12-hetre [cytosol] + NAD+ [cytosol]. (No2), encoded by HSD17B12.
- 12(S)-HPETE → pmet_HMR_1043 in the cytosol. (arm), encoded by PRDX6 or GPX8 or GPX4 or GPX2 or GPX3 or GPX1.
- 1.3275e-08 prot_P30041 [extracellular] + pmet_HMR_1043 [cytosol] → hepoxilin A3 [cytosol]. (No1), encoded by PRDX6.
- GSH + hepoxilin A3 → pmet_HMR_1050 in the cytosol. (arm), encoded by MGST1 or GSTO2 or GSTP1 or MGST2 or GSTZ1 or MGST3 or GSTO1 or GSTA4 or GSTK1.
- 2.0276e-07 prot_P10620 [extracellular] + pmet_HMR_1050 [cytosol] → hepoxilin A3-c [cytosol]. (No1), encoded by MGST1.
- hepoxilin A3-c → pmet_HMR_1050_REV in the cytosol. (reversible) (arm), encoded by MGST1 or GSTO2 or GSTP1 or MGST2 or GSTZ1 or MGST3 or GSTO1 or GSTA4 or GSTK1.
- 2.8935e-08 prot_P10620 [extracellular] + pmet_HMR_1050_REV [cytosol] → GSH [cytosol] + hepoxilin A3 [cytosol]. (reversible) (No1), encoded by MGST1.
- H2O [cytosol] + hepoxilin A3 [cytosol] + 0.00020745 prot_P07099 [extracellular] → trioxilin A3 [cytosol]. (No1), encoded by EPHX1.
- trioxilin A3 [cytosol] + 0.00020745 prot_P07099 [extracellular] → H2O [cytosol] + hepoxilin A3 [cytosol]. (reversible) (No1), encoded by EPHX1.
- hepoxilin A3 → pmet_HMR_1043_REV in the cytosol. (reversible) (arm), encoded by PRDX6 or GPX8 or GPX4 or GPX2 or GPX3 or GPX1.
- 1.3275e-08 prot_P30041 [extracellular] + pmet_HMR_1043_REV [cytosol] → 12(S)-HPETE [cytosol]. (reversible) (No1), encoded by PRDX6.
- 4.1459e-07 prot_Q8TED1 [extracellular] + pmet_HMR_1043_REV [cytosol] → 12(S)-HPETE [cytosol]. (reversible) (No2), encoded by GPX8.
- 3.0525e-06 prot_P36969 [extracellular] + pmet_HMR_1043_REV [cytosol] → 12(S)-HPETE [cytosol]. (reversible) (No3), encoded by GPX4.
- 4.1459e-07 prot_P18283 [extracellular] + pmet_HMR_1043_REV [cytosol] → 12(S)-HPETE [cytosol]. (reversible) (No4), encoded by GPX2.
- 4.1459e-07 prot_P22352 [extracellular] + pmet_HMR_1043_REV [cytosol] → 12(S)-HPETE [cytosol]. (reversible) (No5), encoded by GPX3.
- 4.1459e-07 prot_P07203 [extracellular] + pmet_HMR_1043_REV [cytosol] → 12(S)-HPETE [cytosol]. (reversible) (No6), encoded by GPX1.
- 2.8935e-08 prot_Q9H4Y5 [extracellular] + pmet_HMR_1050_REV [cytosol] → GSH [cytosol] + hepoxilin A3 [cytosol]. (reversible) (No2), encoded by GSTO2.
- 2.8935e-08 prot_P09211 [extracellular] + pmet_HMR_1050_REV [cytosol] → GSH [cytosol] + hepoxilin A3 [cytosol]. (reversible) (No3), encoded by GSTP1.
- 2.8935e-08 prot_Q99735 [extracellular] + pmet_HMR_1050_REV [cytosol] → GSH [cytosol] + hepoxilin A3 [cytosol]. (reversible) (No4), encoded by MGST2.
- 2.8935e-08 prot_O43708 [extracellular] + pmet_HMR_1050_REV [cytosol] → GSH [cytosol] + hepoxilin A3 [cytosol]. (reversible) (No5), encoded by GSTZ1.
- 2.8935e-08 prot_O14880 [extracellular] + pmet_HMR_1050_REV [cytosol] → GSH [cytosol] + hepoxilin A3 [cytosol]. (reversible) (No6), encoded by MGST3.
- 2.8935e-08 prot_P78417 [extracellular] + pmet_HMR_1050_REV [cytosol] → GSH [cytosol] + hepoxilin A3 [cytosol]. (reversible) (No7), encoded by GSTO1.
- 2.8935e-08 prot_O15217 [extracellular] + pmet_HMR_1050_REV [cytosol] → GSH [cytosol] + hepoxilin A3 [cytosol]. (reversible) (No8), encoded by GSTA4.
- 2.8935e-08 prot_Q9Y2Q3 [extracellular] + pmet_HMR_1050_REV [cytosol] → GSH [cytosol] + hepoxilin A3 [cytosol]. (reversible) (No9), encoded by GSTK1.
- 2.0276e-07 prot_Q9H4Y5 [extracellular] + pmet_HMR_1050 [cytosol] → hepoxilin A3-c [cytosol]. (No2), encoded by GSTO2.
- 2.0276e-07 prot_P09211 [extracellular] + pmet_HMR_1050 [cytosol] → hepoxilin A3-c [cytosol]. (No3), encoded by GSTP1.
- 2.0276e-07 prot_Q99735 [extracellular] + pmet_HMR_1050 [cytosol] → hepoxilin A3-c [cytosol]. (No4), encoded by MGST2.
- 2.0276e-07 prot_O43708 [extracellular] + pmet_HMR_1050 [cytosol] → hepoxilin A3-c [cytosol]. (No5), encoded by GSTZ1.
- 2.0276e-07 prot_O14880 [extracellular] + pmet_HMR_1050 [cytosol] → hepoxilin A3-c [cytosol]. (No6), encoded by MGST3.
- 2.0276e-07 prot_P78417 [extracellular] + pmet_HMR_1050 [cytosol] → hepoxilin A3-c [cytosol]. (No7), encoded by GSTO1.
- 2.0276e-07 prot_O15217 [extracellular] + pmet_HMR_1050 [cytosol] → hepoxilin A3-c [cytosol]. (No8), encoded by GSTA4.
- 2.0276e-07 prot_Q9Y2Q3 [extracellular] + pmet_HMR_1050 [cytosol] → hepoxilin A3-c [cytosol]. (No9), encoded by GSTK1.
- 4.1459e-07 prot_Q8TED1 [extracellular] + pmet_HMR_1043 [cytosol] → hepoxilin A3 [cytosol]. (No2), encoded by GPX8.
- 3.0525e-06 prot_P36969 [extracellular] + pmet_HMR_1043 [cytosol] → hepoxilin A3 [cytosol]. (No3), encoded by GPX4.
- 4.1459e-07 prot_P18283 [extracellular] + pmet_HMR_1043 [cytosol] → hepoxilin A3 [cytosol]. (No4), encoded by GPX2.
- 4.1459e-07 prot_P22352 [extracellular] + pmet_HMR_1043 [cytosol] → hepoxilin A3 [cytosol]. (No5), encoded by GPX3.
- 4.1459e-07 prot_P07203 [extracellular] + pmet_HMR_1043 [cytosol] → hepoxilin A3 [cytosol]. (No6), encoded by GPX1.
- 12(S)-HPETE → pmet_HMR_1045 in the extracellular. (arm), encoded by PRDX6 or GPX8 or GPX4 or GPX2 or GPX3 or GPX1.
- 1.3275e-08 prot_P30041 + pmet_HMR_1045 → hepoxilin A3 in the extracellular. (No1), encoded by PRDX6.
- hepoxilin A3 → pmet_HMR_1045_REV in the extracellular. (reversible) (arm), encoded by PRDX6 or GPX8 or GPX4 or GPX2 or GPX3 or GPX1.
- 1.3275e-08 prot_P30041 + pmet_HMR_1045_REV → 12(S)-HPETE in the extracellular. (reversible) (No1), encoded by PRDX6.
- 4.1459e-07 prot_Q8TED1 + pmet_HMR_1045_REV → 12(S)-HPETE in the extracellular. (reversible) (No2), encoded by GPX8.
- 3.0525e-06 prot_P36969 + pmet_HMR_1045_REV → 12(S)-HPETE in the extracellular. (reversible) (No3), encoded by GPX4.
- 4.1459e-07 prot_P18283 + pmet_HMR_1045_REV → 12(S)-HPETE in the extracellular. (reversible) (No4), encoded by GPX2.
- 4.1459e-07 prot_P22352 + pmet_HMR_1045_REV → 12(S)-HPETE in the extracellular. (reversible) (No5), encoded by GPX3.
- 4.1459e-07 prot_P07203 + pmet_HMR_1045_REV → 12(S)-HPETE in the extracellular. (reversible) (No6), encoded by GPX1.
- 4.1459e-07 prot_Q8TED1 + pmet_HMR_1045 → hepoxilin A3 in the extracellular. (No2), encoded by GPX8.
- 3.0525e-06 prot_P36969 + pmet_HMR_1045 → hepoxilin A3 in the extracellular. (No3), encoded by GPX4.
- 4.1459e-07 prot_P18283 + pmet_HMR_1045 → hepoxilin A3 in the extracellular. (No4), encoded by GPX2.
- 4.1459e-07 prot_P22352 + pmet_HMR_1045 → hepoxilin A3 in the extracellular. (No5), encoded by GPX3.
- 4.1459e-07 prot_P07203 + pmet_HMR_1045 → hepoxilin A3 in the extracellular. (No6), encoded by GPX1.
- 12(S)-HPETE → pmet_HMR_1048 in the peroxisome. (arm), encoded by PRDX6 or GPX8 or GPX4 or GPX2 or GPX3 or GPX1.
- 1.3275e-08 prot_P30041 [extracellular] + pmet_HMR_1048 [peroxisome] → hepoxilin A3 [peroxisome]. (No1), encoded by PRDX6.
- GSH + hepoxilin A3 → pmet_HMR_1054 in the peroxisome. (arm), encoded by MGST1 or GSTO2 or GSTP1 or MGST2 or GSTZ1 or MGST3 or GSTO1 or GSTA4 or GSTK1.
- 2.0276e-07 prot_P10620 [extracellular] + pmet_HMR_1054 [peroxisome] → hepoxilin A3-c [peroxisome]. (No1), encoded by MGST1.
- hepoxilin A3-c → pmet_HMR_1054_REV in the peroxisome. (reversible) (arm), encoded by MGST1 or GSTO2 or GSTP1 or MGST2 or GSTZ1 or MGST3 or GSTO1 or GSTA4 or GSTK1.
- 2.8935e-08 prot_P10620 [extracellular] + pmet_HMR_1054_REV [peroxisome] → GSH [peroxisome] + hepoxilin A3 [peroxisome]. (reversible) (No1), encoded by MGST1.
- H2O [peroxisome] + hepoxilin A3 [peroxisome] + 0.00020745 prot_P07099 [extracellular] → trioxilin A3 [peroxisome]. (No1), encoded by EPHX1.
- trioxilin A3 [peroxisome] + 0.00020745 prot_P07099 [extracellular] → H2O [peroxisome] + hepoxilin A3 [peroxisome]. (reversible) (No1), encoded by EPHX1.
- hepoxilin A3 → pmet_HMR_1048_REV in the peroxisome. (reversible) (arm), encoded by PRDX6 or GPX8 or GPX4 or GPX2 or GPX3 or GPX1.
- 1.3275e-08 prot_P30041 [extracellular] + pmet_HMR_1048_REV [peroxisome] → 12(S)-HPETE [peroxisome]. (reversible) (No1), encoded by PRDX6.
- 4.1459e-07 prot_Q8TED1 [extracellular] + pmet_HMR_1048_REV [peroxisome] → 12(S)-HPETE [peroxisome]. (reversible) (No2), encoded by GPX8.
- 3.0525e-06 prot_P36969 [extracellular] + pmet_HMR_1048_REV [peroxisome] → 12(S)-HPETE [peroxisome]. (reversible) (No3), encoded by GPX4.
- 4.1459e-07 prot_P18283 [extracellular] + pmet_HMR_1048_REV [peroxisome] → 12(S)-HPETE [peroxisome]. (reversible) (No4), encoded by GPX2.
- 4.1459e-07 prot_P22352 [extracellular] + pmet_HMR_1048_REV [peroxisome] → 12(S)-HPETE [peroxisome]. (reversible) (No5), encoded by GPX3.
- 4.1459e-07 prot_P07203 [extracellular] + pmet_HMR_1048_REV [peroxisome] → 12(S)-HPETE [peroxisome]. (reversible) (No6), encoded by GPX1.
- 2.8935e-08 prot_Q9H4Y5 [extracellular] + pmet_HMR_1054_REV [peroxisome] → GSH [peroxisome] + hepoxilin A3 [peroxisome]. (reversible) (No2), encoded by GSTO2.
- 2.8935e-08 prot_P09211 [extracellular] + pmet_HMR_1054_REV [peroxisome] → GSH [peroxisome] + hepoxilin A3 [peroxisome]. (reversible) (No3), encoded by GSTP1.
- 2.8935e-08 prot_Q99735 [extracellular] + pmet_HMR_1054_REV [peroxisome] → GSH [peroxisome] + hepoxilin A3 [peroxisome]. (reversible) (No4), encoded by MGST2.
- 2.8935e-08 prot_O43708 [extracellular] + pmet_HMR_1054_REV [peroxisome] → GSH [peroxisome] + hepoxilin A3 [peroxisome]. (reversible) (No5), encoded by GSTZ1.
- 2.8935e-08 prot_O14880 [extracellular] + pmet_HMR_1054_REV [peroxisome] → GSH [peroxisome] + hepoxilin A3 [peroxisome]. (reversible) (No6), encoded by MGST3.
- 2.8935e-08 prot_P78417 [extracellular] + pmet_HMR_1054_REV [peroxisome] → GSH [peroxisome] + hepoxilin A3 [peroxisome]. (reversible) (No7), encoded by GSTO1.
- 2.8935e-08 prot_O15217 [extracellular] + pmet_HMR_1054_REV [peroxisome] → GSH [peroxisome] + hepoxilin A3 [peroxisome]. (reversible) (No8), encoded by GSTA4.
- 2.8935e-08 prot_Q9Y2Q3 [extracellular] + pmet_HMR_1054_REV [peroxisome] → GSH [peroxisome] + hepoxilin A3 [peroxisome]. (reversible) (No9), encoded by GSTK1.
- 2.0276e-07 prot_Q9H4Y5 [extracellular] + pmet_HMR_1054 [peroxisome] → hepoxilin A3-c [peroxisome]. (No2), encoded by GSTO2.
- 2.0276e-07 prot_P09211 [extracellular] + pmet_HMR_1054 [peroxisome] → hepoxilin A3-c [peroxisome]. (No3), encoded by GSTP1.
- 2.0276e-07 prot_Q99735 [extracellular] + pmet_HMR_1054 [peroxisome] → hepoxilin A3-c [peroxisome]. (No4), encoded by MGST2.
- 2.0276e-07 prot_O43708 [extracellular] + pmet_HMR_1054 [peroxisome] → hepoxilin A3-c [peroxisome]. (No5), encoded by GSTZ1.
- 2.0276e-07 prot_O14880 [extracellular] + pmet_HMR_1054 [peroxisome] → hepoxilin A3-c [peroxisome]. (No6), encoded by MGST3.
- 2.0276e-07 prot_P78417 [extracellular] + pmet_HMR_1054 [peroxisome] → hepoxilin A3-c [peroxisome]. (No7), encoded by GSTO1.
- 2.0276e-07 prot_O15217 [extracellular] + pmet_HMR_1054 [peroxisome] → hepoxilin A3-c [peroxisome]. (No8), encoded by GSTA4.
- 2.0276e-07 prot_Q9Y2Q3 [extracellular] + pmet_HMR_1054 [peroxisome] → hepoxilin A3-c [peroxisome]. (No9), encoded by GSTK1.
- 4.1459e-07 prot_Q8TED1 [extracellular] + pmet_HMR_1048 [peroxisome] → hepoxilin A3 [peroxisome]. (No2), encoded by GPX8.
- 3.0525e-06 prot_P36969 [extracellular] + pmet_HMR_1048 [peroxisome] → hepoxilin A3 [peroxisome]. (No3), encoded by GPX4.
- 4.1459e-07 prot_P18283 [extracellular] + pmet_HMR_1048 [peroxisome] → hepoxilin A3 [peroxisome]. (No4), encoded by GPX2.
- 4.1459e-07 prot_P22352 [extracellular] + pmet_HMR_1048 [peroxisome] → hepoxilin A3 [peroxisome]. (No5), encoded by GPX3.
- 4.1459e-07 prot_P07203 [extracellular] + pmet_HMR_1048 [peroxisome] → hepoxilin A3 [peroxisome]. (No6), encoded by GPX1.
- 12(S)-HPETE → pmet_HMR_1049 in the endoplasmic reticulum. (arm), encoded by PRDX6 or GPX8 or GPX4 or GPX2 or GPX3 or GPX1.
- 1.3275e-08 prot_P30041 [extracellular] + pmet_HMR_1049 [endoplasmic reticulum] → hepoxilin A3 [endoplasmic reticulum]. (No1), encoded by PRDX6.
- H2O [endoplasmic reticulum] + hepoxilin A3 [endoplasmic reticulum] + 0.00020745 prot_P07099 [extracellular] → trioxilin A3 [endoplasmic reticulum]. (No1), encoded by EPHX1.
- trioxilin A3 [endoplasmic reticulum] + 0.00020745 prot_P07099 [extracellular] → H2O [endoplasmic reticulum] + hepoxilin A3 [endoplasmic reticulum]. (reversible) (No1), encoded by EPHX1.
- hepoxilin A3 → pmet_HMR_1049_REV in the endoplasmic reticulum. (reversible) (arm), encoded by PRDX6 or GPX8 or GPX4 or GPX2 or GPX3 or GPX1.
- 1.3275e-08 prot_P30041 [extracellular] + pmet_HMR_1049_REV [endoplasmic reticulum] → 12(S)-HPETE [endoplasmic reticulum]. (reversible) (No1), encoded by PRDX6.
- 4.1459e-07 prot_Q8TED1 [extracellular] + pmet_HMR_1049_REV [endoplasmic reticulum] → 12(S)-HPETE [endoplasmic reticulum]. (reversible) (No2), encoded by GPX8.
- 3.0525e-06 prot_P36969 [extracellular] + pmet_HMR_1049_REV [endoplasmic reticulum] → 12(S)-HPETE [endoplasmic reticulum]. (reversible) (No3), encoded by GPX4.
- 4.1459e-07 prot_P18283 [extracellular] + pmet_HMR_1049_REV [endoplasmic reticulum] → 12(S)-HPETE [endoplasmic reticulum]. (reversible) (No4), encoded by GPX2.
- 4.1459e-07 prot_P22352 [extracellular] + pmet_HMR_1049_REV [endoplasmic reticulum] → 12(S)-HPETE [endoplasmic reticulum]. (reversible) (No5), encoded by GPX3.
- 4.1459e-07 prot_P07203 [extracellular] + pmet_HMR_1049_REV [endoplasmic reticulum] → 12(S)-HPETE [endoplasmic reticulum]. (reversible) (No6), encoded by GPX1.
- 4.1459e-07 prot_Q8TED1 [extracellular] + pmet_HMR_1049 [endoplasmic reticulum] → hepoxilin A3 [endoplasmic reticulum]. (No2), encoded by GPX8.
- 3.0525e-06 prot_P36969 [extracellular] + pmet_HMR_1049 [endoplasmic reticulum] → hepoxilin A3 [endoplasmic reticulum]. (No3), encoded by GPX4.
- 4.1459e-07 prot_P18283 [extracellular] + pmet_HMR_1049 [endoplasmic reticulum] → hepoxilin A3 [endoplasmic reticulum]. (No4), encoded by GPX2.
- 4.1459e-07 prot_P22352 [extracellular] + pmet_HMR_1049 [endoplasmic reticulum] → hepoxilin A3 [endoplasmic reticulum]. (No5), encoded by GPX3.
- 4.1459e-07 prot_P07203 [extracellular] + pmet_HMR_1049 [endoplasmic reticulum] → hepoxilin A3 [endoplasmic reticulum]. (No6), encoded by GPX1.